molybdenum cofactor biosynthesis in Paraclostridium bifermentans
Subsystem of 1490.0 (lanl/friendlyNets), a genome-scale metabolic model of Paraclostridium bifermentans. It holds 5 reactions and 7 genes.
The model file names no subsystems; reactions are grouped by the subsystem or pathway that their identifiers have in BiGG, VMH, KEGG or MetaCyc, so a group may be only a fragment of its pathway.

- Molybdate [extracellular space] + H2O [cytosol] + ATP [cytosol] → Molybdate [cytosol] + ADP [cytosol] + Phosphate [cytosol] + H+ [cytosol]. ATP phosphohydrolase (molybdate-importing) (EC 3.6.3.29, 3.A.1.8.-), encoded by WP_021429761.1.
- 5'-O-{[({[(5aR,8R,9aR)-2-amino-4-oxo-6-sulfanyl-7-sulfido-3,5,5a,8,9a,10-hexahydro-4H-pyrano[3,2-g]pteridin-8-yl]methoxy}phosphinato)oxy]phosphinato}adenosine + H+ + Molybdate → Mo-molybdopterin + H2O + AMP in the cytosol. adenylyl-molybdopterin:molybdate molybdate transferase (AMP-forming) (EC 2.10.1.1), encoded by WP_150886115.1 or WP_150886116.1 or WP_150885279.1.
- A(H2) + S-Adenosyl-L-methionine + GTP ⇌ 5'-Deoxyadenosine + an oxidized electron carrier + (8S)-3',8-cyclo-7,8-dihydroguanosine 5'-triphosphate + L-Methionine + H+ in the cytosol. rxn45425_c0 (EC 4.1.99.22), encoded by WP_025162623.1.
- H2O + (8S)-3',8-cyclo-7,8-dihydroguanosine 5'-triphosphate ⇌ 8-amino-2,12,12-trihydroxy-4,4a,5a,6,9,10,11,11a,12,12a-decahydro-[1,3,2]dioxaphosphinino[4',5':5,6]pyrano[3,2-g]pteridine 2-oxide + PPi in the cytosol. rxn45996_c0 (EC 4.6.1.17), encoded by WP_021430898.1.
- Molybdopterin + ATP ⇌ PPi + 5'-O-{[({[(5aR,8R,9aR)-2-amino-4-oxo-6-sulfanyl-7-sulfido-3,5,5a,8,9a,10-hexahydro-4H-pyrano[3,2-g]pteridin-8-yl]methoxy}phosphinato)oxy]phosphinato}adenosine in the cytosol. ATP:molybdopterin adenylyltransferase (EC 2.7.7.75), encoded by WP_150885249.1.